One subsystem of Pre-synaptic neuron GSMM (SchroederLabWSU/ecMMU1868-TPS), a genome-scale metabolic model of Mus musculus: 217 reactions and 53 genes (part 1 of 2).

reaction | equation | compartment | EC | gene rule | PMID
Glutathione Peroxidase | 5(S)-Hydroperoxyeicosatetraenoic Acid + 2 Reduced Glutathione + 0.075261 prot_Q3TNK3 -> 5-Hydroxyeicosatetraenoate + Glutathione Disulfide (Oxidized Glutathione) + Water | cytoplasm | - | Gpx7 | -
Arachidonate 5-Lipoxygenase | 2 5-Hydroxyeicosatetraenoate + Oxygen + 0.912804 prot_standard -> 2 5,15-Dihydroxyeicosatetraenoic Acid | cytoplasm | - | - | -
Carbonyl Reductase (NADPH) | 5-Hydroxyeicosatetraenoate + Nicotinamide Adenine Dinucleotide Phosphate + 0.32332 prot_A0A338P797 -> 5-Oxo-(6E,8Z,11Z,14Z)-Eicosatetraenoic Acid + Proton + Nicotinamide Adenine Dinucleotide Phosphate - Reduced | cytoplasm | - | Cbr3 | -
HMR 0979 | 2 5-Oxo-(6E,8Z,11Z,14Z)-Eicosatetraenoic Acid + Oxygen + 0.912804 prot_standard -> 2 5-Oxo-6-Trans-Leukotriene B4 | cytoplasm | - | - | -
HMR 0979 (reversible) | 2 5-Oxo-6-Trans-Leukotriene B4 + 0.912804 prot_standard -> 2 5-Oxo-(6E,8Z,11Z,14Z)-Eicosatetraenoic Acid + Oxygen | cytoplasm | - | - | -
Carbonyl Reductase (NADPH) (reversible) | 5-Oxo-(6E,8Z,11Z,14Z)-Eicosatetraenoic Acid + Proton + Nicotinamide Adenine Dinucleotide Phosphate - Reduced + 1.49742 prot_A0A2I3BPY3 -> 5,12-Dihydroxy-6,8,10,14-Eicosatetraenoic Acid + Nicotinamide Adenine Dinucleotide Phosphate | cytoplasm | - | Dhrs4 | -
Carbonyl Reductase (NADPH) | 5,12-Dihydroxy-6,8,10,14-Eicosatetraenoic Acid + Nicotinamide Adenine Dinucleotide Phosphate + 0.733902 prot_A0A2I3BPY3 -> 5-Oxo-(6E,8Z,11Z,14Z)-Eicosatetraenoic Acid + Proton + Nicotinamide Adenine Dinucleotide Phosphate - Reduced | cytoplasm | - | Dhrs4 | -
Carbonyl Reductase (NADPH) (reversible) | 5-Oxo-(6E,8Z,11Z,14Z)-Eicosatetraenoic Acid + Proton + Nicotinamide Adenine Dinucleotide Phosphate - Reduced + 0.0345991 prot_B2RXY7 -> 5,12-Dihydroxy-6,8,10,14-Eicosatetraenoic Acid + Nicotinamide Adenine Dinucleotide Phosphate | cytoplasm | - | Cbr1 | -
Carbonyl Reductase (NADPH) | 5,12-Dihydroxy-6,8,10,14-Eicosatetraenoic Acid + Nicotinamide Adenine Dinucleotide Phosphate + 0.0345991 prot_B2RXY7 -> 5-Oxo-(6E,8Z,11Z,14Z)-Eicosatetraenoic Acid + Proton + Nicotinamide Adenine Dinucleotide Phosphate - Reduced | cytoplasm | - | Cbr1 | -
Carbonyl Reductase (NADPH) (reversible) | 5-Oxo-(6E,8Z,11Z,14Z)-Eicosatetraenoic Acid + Proton + Nicotinamide Adenine Dinucleotide Phosphate - Reduced + 0.905173 prot_A0A338P797 -> 5,12-Dihydroxy-6,8,10,14-Eicosatetraenoic Acid + Nicotinamide Adenine Dinucleotide Phosphate | cytoplasm | - | Cbr3 | -
Carbonyl Reductase (NADPH) | 5,12-Dihydroxy-6,8,10,14-Eicosatetraenoic Acid + Nicotinamide Adenine Dinucleotide Phosphate + 0.231851 prot_A0A338P797 -> 5-Oxo-(6E,8Z,11Z,14Z)-Eicosatetraenoic Acid + Proton + Nicotinamide Adenine Dinucleotide Phosphate - Reduced | cytoplasm | - | Cbr3 | -
Carbonyl Reductase (NADPH) (reversible) | 5-Oxo-(6E,8Z,11Z,14Z)-Eicosatetraenoic Acid + Proton + Nicotinamide Adenine Dinucleotide Phosphate - Reduced + 0.905173 prot_A0A338P797 -> 5-Hydroxyeicosatetraenoate + Nicotinamide Adenine Dinucleotide Phosphate | cytoplasm | - | Cbr3 | -
Carbonyl Reductase (NADPH) | 5-Hydroxyeicosatetraenoate + Nicotinamide Adenine Dinucleotide Phosphate + 0.0345991 prot_B2RXY7 -> 5-Oxo-(6E,8Z,11Z,14Z)-Eicosatetraenoic Acid + Proton + Nicotinamide Adenine Dinucleotide Phosphate - Reduced | cytoplasm | - | Cbr1 | -
Carbonyl Reductase (NADPH) (reversible) | 5-Oxo-(6E,8Z,11Z,14Z)-Eicosatetraenoic Acid + Proton + Nicotinamide Adenine Dinucleotide Phosphate - Reduced + 0.0345991 prot_B2RXY7 -> 5-Hydroxyeicosatetraenoate + Nicotinamide Adenine Dinucleotide Phosphate | cytoplasm | - | Cbr1 | -
Arachidonate 12-Lipoxygenase | 2 5-Hydroxyeicosatetraenoate + Oxygen + 2.76039 prot_A2CF85 -> 2 Leukotriene B4 | cytoplasm | - | Alox12 | -
Carbonyl Reductase (NADPH) | Leukotriene B4 + Nicotinamide Adenine Dinucleotide Phosphate + 0.231851 prot_A0A338P797 -> 5-Oxo-12(S)-Hydroxy-Eicosa-6E,8Z,10E,14Z-Tetraenoate + Proton + Nicotinamide Adenine Dinucleotide Phosphate - Reduced | cytoplasm | - | Cbr3 | -
Carbonyl Reductase (NADPH) (reversible) | 5-Oxo-12(S)-Hydroxy-Eicosa-6E,8Z,10E,14Z-Tetraenoate + Proton + Nicotinamide Adenine Dinucleotide Phosphate - Reduced + 0.905173 prot_A0A338P797 -> Leukotriene B4 + Nicotinamide Adenine Dinucleotide Phosphate | cytoplasm | - | Cbr3 | -
Carbonyl Reductase (NADPH) | Leukotriene B4 + Nicotinamide Adenine Dinucleotide Phosphate + 0.0345991 prot_B2RXY7 -> 5-Oxo-12(S)-Hydroxy-Eicosa-6E,8Z,10E,14Z-Tetraenoate + Proton + Nicotinamide Adenine Dinucleotide Phosphate - Reduced | cytoplasm | - | Cbr1 | -
Carbonyl Reductase (NADPH) (reversible) | 5-Oxo-12(S)-Hydroxy-Eicosa-6E,8Z,10E,14Z-Tetraenoate + Proton + Nicotinamide Adenine Dinucleotide Phosphate - Reduced + 0.0345991 prot_B2RXY7 -> Leukotriene B4 + Nicotinamide Adenine Dinucleotide Phosphate | cytoplasm | - | Cbr1 | -
Arachidonate 12-Lipoxygenase | 2 5-Oxo-(6E,8Z,11Z,14Z)-Eicosatetraenoic Acid + Oxygen + 2.25686 prot_A2CF85 -> 2 5-Oxo-12(S)-Hydroxy-Eicosa-6E,8Z,10E,14Z-Tetraenoate | cytoplasm | - | Alox12 | -
Leukotriene-B4 20-Monooxygenase | 5,12-Dihydroxy-6,8,10,14-Eicosatetraenoic Acid + 2 Proton + 2 Nicotinamide Adenine Dinucleotide Phosphate - Reduced + 2 Oxygen + 5.11651 prot_B2RY43 -> 5,12,20-Trihete + 2 Water + 2 Nicotinamide Adenine Dinucleotide Phosphate | cytoplasm | - | Cyp4f40 | -
Leukotriene-B4 20-Monooxygenase | 5,12-Dihydroxy-6,8,10,14-Eicosatetraenoic Acid + 2 Proton + 2 Nicotinamide Adenine Dinucleotide Phosphate - Reduced + 2 Oxygen + 0.00142967 prot_A0A494BAE0 -> 5,12,20-Trihete + 2 Water + 2 Nicotinamide Adenine Dinucleotide Phosphate | cytoplasm | - | Cyp4f39 | -
Leukotriene-B4 20-Monooxygenase | 5,12-Dihydroxy-6,8,10,14-Eicosatetraenoic Acid + 2 Proton + 2 Nicotinamide Adenine Dinucleotide Phosphate - Reduced + 2 Oxygen + 70.4665 prot_Q99N16 -> 5,12,20-Trihete + 2 Water + 2 Nicotinamide Adenine Dinucleotide Phosphate | cytoplasm | - | Cyp4f18 | -
Leukotriene-B4 20-Monooxygenase | 5,12-Dihydroxy-6,8,10,14-Eicosatetraenoic Acid + 2 Proton + 2 Nicotinamide Adenine Dinucleotide Phosphate - Reduced + 2 Oxygen + 19.6978 prot_Q8VCA4 -> 5,12,20-Trihete + 2 Water + 2 Nicotinamide Adenine Dinucleotide Phosphate | cytoplasm | - | Cyp4f15 | -
Leukotriene-B4 20-Monooxygenase | 5,12-Dihydroxy-6,8,10,14-Eicosatetraenoic Acid + 2 Proton + 2 Nicotinamide Adenine Dinucleotide Phosphate - Reduced + 2 Oxygen + 14.641 prot_Q99N19 -> 5,12,20-Trihete + 2 Water + 2 Nicotinamide Adenine Dinucleotide Phosphate | cytoplasm | - | Cyp4f13 | -
Glutathione Peroxidase | 5(S)-Hydroperoxyeicosatetraenoic Acid + 2 Reduced Glutathione + 0.000855873 prot_A0A0A6YXQ7 -> 5-Hydroxyeicosatetraenoate + Glutathione Disulfide (Oxidized Glutathione) + Water | cytoplasm | - | Prdx6 | -
Glutathione Peroxidase | 5(S)-Hydroperoxyeicosatetraenoic Acid + 2 Reduced Glutathione + 3.046 prot_A0A338P7G6 -> 5-Hydroxyeicosatetraenoate + Glutathione Disulfide (Oxidized Glutathione) + Water | cytoplasm | - | Gpx8 | -
Glutathione Peroxidase | 5(S)-Hydroperoxyeicosatetraenoic Acid + 2 Reduced Glutathione + 0.059591 prot_Q3TI34 -> 5-Hydroxyeicosatetraenoate + Glutathione Disulfide (Oxidized Glutathione) + Water | cytoplasm | - | Gpx4 | -
Glutathione Peroxidase | 5(S)-Hydroperoxyeicosatetraenoic Acid + 2 Reduced Glutathione + 0.00726153 prot_A0A0R4J111 -> 5-Hydroxyeicosatetraenoate + Glutathione Disulfide (Oxidized Glutathione) + Water | cytoplasm | - | Gpx2 | -
Glutathione Peroxidase | 5(S)-Hydroperoxyeicosatetraenoic Acid + 2 Reduced Glutathione + 0.0103246 prot_Q91WR8 -> 5-Hydroxyeicosatetraenoate + Glutathione Disulfide (Oxidized Glutathione) + Water | cytoplasm | - | Gpx6 | -
Glutathione Peroxidase | 5(S)-Hydroperoxyeicosatetraenoic Acid + 2 Reduced Glutathione + 0.0158307 prot_A0A1C7ZMZ5 -> 5-Hydroxyeicosatetraenoate + Glutathione Disulfide (Oxidized Glutathione) + Water | cytoplasm | - | Gpx3 | -
Glutathione Peroxidase | 5(S)-Hydroperoxyeicosatetraenoic Acid + 2 Reduced Glutathione + 0.0105278 prot_P21765 -> 5-Hydroxyeicosatetraenoate + Glutathione Disulfide (Oxidized Glutathione) + Water | cytoplasm | - | Gpx5 | -
Glutathione Peroxidase | 5(S)-Hydroperoxyeicosatetraenoic Acid + 2 Reduced Glutathione + 0.000125253 prot_A0A0A6YVV2 -> 5-Hydroxyeicosatetraenoate + Glutathione Disulfide (Oxidized Glutathione) + Water | cytoplasm | - | Gpx1 | -
Glutathione Peroxidase | 5(S)-Hydroperoxyeicosatetraenoic Acid [mitochondrion] + 2 Reduced Glutathione [mitochondrion] + 0.075261 prot_Q3TNK3 [cytoplasm] -> 5-Hydroxyeicosatetraenoate [mitochondrion] + Glutathione Disulfide (Oxidized Glutathione) [mitochondrion] + Water [mitochondrion] | several | - | Gpx7 | -
Carbonyl Reductase (NADPH) | 5-Hydroxyeicosatetraenoate [mitochondrion] + Nicotinamide Adenine Dinucleotide Phosphate [mitochondrion] + 1.11814 prot_A0A2I3BPY3 [cytoplasm] -> 5-Oxo-(6E,8Z,11Z,14Z)-Eicosatetraenoic Acid [mitochondrion] + Proton [mitochondrion] + Nicotinamide Adenine Dinucleotide Phosphate - Reduced [mitochondrion] | several | - | Dhrs4 | -
Carbonyl Reductase (NADPH) (reversible) | 5-Oxo-(6E,8Z,11Z,14Z)-Eicosatetraenoic Acid [mitochondrion] + Proton [mitochondrion] + Nicotinamide Adenine Dinucleotide Phosphate - Reduced [mitochondrion] + 1.49742 prot_A0A2I3BPY3 [cytoplasm] -> 5-Hydroxyeicosatetraenoate [mitochondrion] + Nicotinamide Adenine Dinucleotide Phosphate [mitochondrion] | several | - | Dhrs4 | -
Arachidonate 12-Lipoxygenase | 2 5-Hydroxyeicosatetraenoate [mitochondrion] + Oxygen [mitochondrion] + 0.912804 prot_standard [cytoplasm] -> 2 Leukotriene B4 [mitochondrion] | several | - | - | -
Carbonyl Reductase (NADPH) | Leukotriene B4 [mitochondrion] + Nicotinamide Adenine Dinucleotide Phosphate [mitochondrion] + 0.733902 prot_A0A2I3BPY3 [cytoplasm] -> 5-Oxo-12(S)-Hydroxy-Eicosa-6E,8Z,10E,14Z-Tetraenoate [mitochondrion] + Proton [mitochondrion] + Nicotinamide Adenine Dinucleotide Phosphate - Reduced [mitochondrion] | several | - | Dhrs4 | -
Carbonyl Reductase (NADPH) (reversible) | 5-Oxo-12(S)-Hydroxy-Eicosa-6E,8Z,10E,14Z-Tetraenoate [mitochondrion] + Proton [mitochondrion] + Nicotinamide Adenine Dinucleotide Phosphate - Reduced [mitochondrion] + 1.49742 prot_A0A2I3BPY3 [cytoplasm] -> Leukotriene B4 [mitochondrion] + Nicotinamide Adenine Dinucleotide Phosphate [mitochondrion] | several | - | Dhrs4 | -
Arachidonate 12-Lipoxygenase | 2 5-Oxo-(6E,8Z,11Z,14Z)-Eicosatetraenoic Acid [mitochondrion] + Oxygen [mitochondrion] + 0.912804 prot_standard [cytoplasm] -> 2 5-Oxo-12(S)-Hydroxy-Eicosa-6E,8Z,10E,14Z-Tetraenoate [mitochondrion] | several | - | - | -
Glutathione Peroxidase | 5(S)-Hydroperoxyeicosatetraenoic Acid [mitochondrion] + 2 Reduced Glutathione [mitochondrion] + 0.000855873 prot_A0A0A6YXQ7 [cytoplasm] -> 5-Hydroxyeicosatetraenoate [mitochondrion] + Glutathione Disulfide (Oxidized Glutathione) [mitochondrion] + Water [mitochondrion] | several | - | Prdx6 | -
Glutathione Peroxidase | 5(S)-Hydroperoxyeicosatetraenoic Acid [mitochondrion] + 2 Reduced Glutathione [mitochondrion] + 3.046 prot_A0A338P7G6 [cytoplasm] -> 5-Hydroxyeicosatetraenoate [mitochondrion] + Glutathione Disulfide (Oxidized Glutathione) [mitochondrion] + Water [mitochondrion] | several | - | Gpx8 | -
Glutathione Peroxidase | 5(S)-Hydroperoxyeicosatetraenoic Acid [mitochondrion] + 2 Reduced Glutathione [mitochondrion] + 0.059591 prot_Q3TI34 [cytoplasm] -> 5-Hydroxyeicosatetraenoate [mitochondrion] + Glutathione Disulfide (Oxidized Glutathione) [mitochondrion] + Water [mitochondrion] | several | - | Gpx4 | -
Glutathione Peroxidase | 5(S)-Hydroperoxyeicosatetraenoic Acid [mitochondrion] + 2 Reduced Glutathione [mitochondrion] + 0.00726153 prot_A0A0R4J111 [cytoplasm] -> 5-Hydroxyeicosatetraenoate [mitochondrion] + Glutathione Disulfide (Oxidized Glutathione) [mitochondrion] + Water [mitochondrion] | several | - | Gpx2 | -
Glutathione Peroxidase | 5(S)-Hydroperoxyeicosatetraenoic Acid [mitochondrion] + 2 Reduced Glutathione [mitochondrion] + 0.0103246 prot_Q91WR8 [cytoplasm] -> 5-Hydroxyeicosatetraenoate [mitochondrion] + Glutathione Disulfide (Oxidized Glutathione) [mitochondrion] + Water [mitochondrion] | several | - | Gpx6 | -
Glutathione Peroxidase | 5(S)-Hydroperoxyeicosatetraenoic Acid [mitochondrion] + 2 Reduced Glutathione [mitochondrion] + 0.0158307 prot_A0A1C7ZMZ5 [cytoplasm] -> 5-Hydroxyeicosatetraenoate [mitochondrion] + Glutathione Disulfide (Oxidized Glutathione) [mitochondrion] + Water [mitochondrion] | several | - | Gpx3 | -
Glutathione Peroxidase | 5(S)-Hydroperoxyeicosatetraenoic Acid [mitochondrion] + 2 Reduced Glutathione [mitochondrion] + 0.0105278 prot_P21765 [cytoplasm] -> 5-Hydroxyeicosatetraenoate [mitochondrion] + Glutathione Disulfide (Oxidized Glutathione) [mitochondrion] + Water [mitochondrion] | several | - | Gpx5 | -
Glutathione Peroxidase | 5(S)-Hydroperoxyeicosatetraenoic Acid [mitochondrion] + 2 Reduced Glutathione [mitochondrion] + 0.000125253 prot_A0A0A6YVV2 [cytoplasm] -> 5-Hydroxyeicosatetraenoate [mitochondrion] + Glutathione Disulfide (Oxidized Glutathione) [mitochondrion] + Water [mitochondrion] | several | - | Gpx1 | -
Arachidonate 15-Lipoxygenase | Arachidonate [nucleus] + Oxygen [nucleus] + 0.39631 prot_A2CF88 [cytoplasm] -> 15S-Hydroperoxyeicosatetraenoate [nucleus] | several | - | Alox15 | -
Arachidonate 15-Lipoxygenase | Arachidonate [nucleus] + Oxygen [nucleus] + 0.902125 prot_B1ASX6 [cytoplasm] -> 15S-Hydroperoxyeicosatetraenoate [nucleus] | several | - | Alox8 | -
Arachidonate 15-Lipoxygenase | Arachidonate [endoplasmic_reticulum] + Oxygen [endoplasmic_reticulum] + 0.39631 prot_A2CF88 [cytoplasm] -> 15S-Hydroperoxyeicosatetraenoate [endoplasmic_reticulum] | several | - | Alox15 | -
Arachidonate 15-Lipoxygenase | Arachidonate [endoplasmic_reticulum] + Oxygen [endoplasmic_reticulum] + 0.902125 prot_B1ASX6 [cytoplasm] -> 15S-Hydroperoxyeicosatetraenoate [endoplasmic_reticulum] | several | - | Alox8 | -
Arachidonate 15-Lipoxygenase | Arachidonate [peroxisome] + Oxygen [peroxisome] + 0.39631 prot_A2CF88 [cytoplasm] -> 15S-Hydroperoxyeicosatetraenoate [peroxisome] | several | - | Alox15 | -
Arachidonate 15-Lipoxygenase | Arachidonate [peroxisome] + Oxygen [peroxisome] + 0.902125 prot_B1ASX6 [cytoplasm] -> 15S-Hydroperoxyeicosatetraenoate [peroxisome] | several | - | Alox8 | -
Arachidonate:Oxygen 12-Oxidoreductase | Arachidonate [extracellular] + Oxygen [extracellular] + 2.0132 prot_A2CF85 [cytoplasm] -> 12-Hydroperoxyeicosa-5,8,10,14-tetraenoate [extracellular] | several | - | Alox12 | -
Glutathione Peroxidase | 12-Hydroperoxyeicosa-5,8,10,14-tetraenoate [extracellular] + 0.0105278 prot_P21765 [cytoplasm] -> (5Z,9E,14Z)-(8Xi,11R,12S)-11,12-Epoxy-8-Hydroxyicosa-5,9,14-Trienoate [extracellular] | several | - | Gpx5 | -
Glutathione Peroxidase (reversible) | (5Z,9E,14Z)-(8Xi,11R,12S)-11,12-Epoxy-8-Hydroxyicosa-5,9,14-Trienoate [extracellular] + 0.0105278 prot_P21765 [cytoplasm] -> 12-Hydroperoxyeicosa-5,8,10,14-tetraenoate [extracellular] | several | - | Gpx5 | -
Glutathione Peroxidase | 12-Hydroperoxyeicosa-5,8,10,14-tetraenoate [extracellular] + 0.0103246 prot_Q91WR8 [cytoplasm] -> (5Z,9E,14Z)-(8Xi,11R,12S)-11,12-Epoxy-8-Hydroxyicosa-5,9,14-Trienoate [extracellular] | several | - | Gpx6 | -
Glutathione Peroxidase (reversible) | (5Z,9E,14Z)-(8Xi,11R,12S)-11,12-Epoxy-8-Hydroxyicosa-5,9,14-Trienoate [extracellular] + 0.0103246 prot_Q91WR8 [cytoplasm] -> 12-Hydroperoxyeicosa-5,8,10,14-tetraenoate [extracellular] | several | - | Gpx6 | -
Glutathione Peroxidase | 12-Hydroperoxyeicosa-5,8,10,14-tetraenoate [extracellular] + 0.00873176 prot_Q3TNK3 [cytoplasm] -> (5Z,9E,14Z)-(8Xi,11R,12S)-11,12-Epoxy-8-Hydroxyicosa-5,9,14-Trienoate [extracellular] | several | - | Gpx7 | -
Glutathione Peroxidase (reversible) | (5Z,9E,14Z)-(8Xi,11R,12S)-11,12-Epoxy-8-Hydroxyicosa-5,9,14-Trienoate [extracellular] + 1.54451 prot_Q3TNK3 [cytoplasm] -> 12-Hydroperoxyeicosa-5,8,10,14-tetraenoate [extracellular] | several | - | Gpx7 | -
Glutathione Peroxidase | 12-Hydroperoxyeicosa-5,8,10,14-tetraenoate [extracellular] + 0.00924751 prot_A0A1C7ZMZ5 [cytoplasm] -> (5Z,9E,14Z)-(8Xi,11R,12S)-11,12-Epoxy-8-Hydroxyicosa-5,9,14-Trienoate [extracellular] | several | - | Gpx3 | -
Glutathione Peroxidase (reversible) | (5Z,9E,14Z)-(8Xi,11R,12S)-11,12-Epoxy-8-Hydroxyicosa-5,9,14-Trienoate [extracellular] + 0.622791 prot_A0A1C7ZMZ5 [cytoplasm] -> 12-Hydroperoxyeicosa-5,8,10,14-tetraenoate [extracellular] | several | - | Gpx3 | -
Arachidonate:Oxygen 12-Oxidoreductase | Arachidonate [endoplasmic_reticulum] + Oxygen [endoplasmic_reticulum] + 2.0132 prot_A2CF85 [cytoplasm] -> 12-Hydroperoxyeicosa-5,8,10,14-tetraenoate [endoplasmic_reticulum] | several | - | Alox12 | -
Arachidonate 12-Lipoxygenase | 12-Hydroperoxyeicosa-5,8,10,14-tetraenoate [endoplasmic_reticulum] + 2 Reduced Glutathione [endoplasmic_reticulum] + 1.94741 prot_A2CF85 [cytoplasm] -> 12-Hydroxyeicosatetraenoate [endoplasmic_reticulum] + Glutathione Disulfide (Oxidized Glutathione) [endoplasmic_reticulum] + Water [endoplasmic_reticulum] | several | - | Alox12 | -
Arachidonate 5-Lipoxygenase | 12-Hydroxyeicosatetraenoate [endoplasmic_reticulum] + Water [endoplasmic_reticulum] + Nicotinamide Adenine Dinucleotide Phosphate [endoplasmic_reticulum] + 8.02569 prot_Q810M3 [cytoplasm] -> Proton [endoplasmic_reticulum] + Leukotriene B4 [endoplasmic_reticulum] + Nicotinamide Adenine Dinucleotide Phosphate - Reduced [endoplasmic_reticulum] | several | - | Alox5 | -
Arachidonate 5-Lipoxygenase | 2 12-Hydroxyeicosatetraenoate [endoplasmic_reticulum] + Oxygen [endoplasmic_reticulum] + 0.912804 prot_standard [cytoplasm] -> 2 Leukotriene B4 [endoplasmic_reticulum] | several | - | - | -
Arachidonate 12-Lipoxygenase | 12-Hydroperoxyeicosa-5,8,10,14-tetraenoate + 2 Reduced Glutathione + 1.94741 prot_A2CF85 -> 12-Hydroxyeicosatetraenoate + Glutathione Disulfide (Oxidized Glutathione) + Water | cytoplasm | - | Alox12 | -
Arachidonate 5-Lipoxygenase | 2 12-Hydroxyeicosatetraenoate + Oxygen + 0.912804 prot_standard -> 2 Leukotriene B4 | cytoplasm | - | - | -
Arachidonate 5-Lipoxygenase | Proton + Leukotriene A4 + Nicotinamide Adenine Dinucleotide Phosphate - Reduced + Oxygen + 1.93392 prot_A2CF85 -> 5(S),6(S)-Epoxy-15(S)-Hydroxy-7E,9E,11Z,13E-Eicosatetraenoic Acid Anion + Water + Nicotinamide Adenine Dinucleotide Phosphate | cytoplasm | - | Alox12 | -
Microsomal Epoxide Hydrolase | 5(S),6(S)-Epoxy-15(S)-Hydroxy-7E,9E,11Z,13E-Eicosatetraenoic Acid Anion + Water + 0.650385 prot_P34914 -> Lipoxin B4 | cytoplasm | - | Ephx2 | -
Microsomal Epoxide Hydrolase (reversible) | Lipoxin B4 + 0.650385 prot_P34914 -> 5(S),6(S)-Epoxy-15(S)-Hydroxy-7E,9E,11Z,13E-Eicosatetraenoic Acid Anion + Water | cytoplasm | - | Ephx2 | -
Microsomal Epoxide Hydrolase | 5(S),6(S)-Epoxy-15(S)-Hydroxy-7E,9E,11Z,13E-Eicosatetraenoic Acid Anion + Water + 0.650385 prot_P34914 -> Lipoxin A4 | cytoplasm | - | Ephx2 | -
Microsomal Epoxide Hydrolase (reversible) | Lipoxin A4 + 0.650385 prot_P34914 -> 5(S),6(S)-Epoxy-15(S)-Hydroxy-7E,9E,11Z,13E-Eicosatetraenoic Acid Anion + Water | cytoplasm | - | Ephx2 | -
Arachidonate 12-Lipoxygenase | 2 5-Hydroxyeicosatetraenoate [endoplasmic_reticulum] + Oxygen [endoplasmic_reticulum] + 0.912804 prot_standard [cytoplasm] -> 2 Leukotriene B4 [endoplasmic_reticulum] | several | - | - | -
Unspecific Monooxygenase | Arachidonate + Proton + Nicotinamide Adenine Dinucleotide Phosphate - Reduced + Oxygen + 5.37369 prot_Q91W87 -> 5,6-Epoxy-8,11,14-eicosatrienoic Acid + Water + Nicotinamide Adenine Dinucleotide Phosphate | cytoplasm | - | Cyp2d22 | -
Unspecific Monooxygenase | Arachidonate + Proton + Nicotinamide Adenine Dinucleotide Phosphate - Reduced + Oxygen + 0.107889 prot_C3UPC8 -> 5,6-Epoxy-8,11,14-eicosatrienoic Acid + Water + Nicotinamide Adenine Dinucleotide Phosphate | cytoplasm | - | Cyp19a1 | -
Unspecific Monooxygenase | Arachidonate + Proton + Nicotinamide Adenine Dinucleotide Phosphate - Reduced + Oxygen + 163.243 prot_Q8BRY0 -> 5,6-Epoxy-8,11,14-eicosatrienoic Acid + Water + Nicotinamide Adenine Dinucleotide Phosphate | cytoplasm | - | Cyp1b1 | -
Unspecific Monooxygenase | Arachidonate + Proton + Nicotinamide Adenine Dinucleotide Phosphate - Reduced + Oxygen + 198.571 prot_D6RJ25 -> 5,6-Epoxy-8,11,14-eicosatrienoic Acid + Water + Nicotinamide Adenine Dinucleotide Phosphate | cytoplasm | - | Cyp2c66 | -
Unspecific Monooxygenase | Arachidonate + Proton + Nicotinamide Adenine Dinucleotide Phosphate - Reduced + Oxygen + 0.127567 prot_Q148B1 -> 5,6-Epoxy-8,11,14-eicosatrienoic Acid + Water + Nicotinamide Adenine Dinucleotide Phosphate | cytoplasm | - | Cyp2c65 | -
Unspecific Monooxygenase | Arachidonate + Proton + Nicotinamide Adenine Dinucleotide Phosphate - Reduced + Oxygen + 0.127608 prot_P56655 -> 5,6-Epoxy-8,11,14-eicosatrienoic Acid + Water + Nicotinamide Adenine Dinucleotide Phosphate | cytoplasm | - | Cyp2c38 | -
Unspecific Monooxygenase | Arachidonate + Proton + Nicotinamide Adenine Dinucleotide Phosphate - Reduced + Oxygen + 0.126443 prot_Q64458 -> 5,6-Epoxy-8,11,14-eicosatrienoic Acid + Water + Nicotinamide Adenine Dinucleotide Phosphate | cytoplasm | - | Cyp2c29 | -
Unspecific Monooxygenase | Arachidonate + Proton + Nicotinamide Adenine Dinucleotide Phosphate - Reduced + Oxygen + 0.126695 prot_P56656 -> 5,6-Epoxy-8,11,14-eicosatrienoic Acid + Water + Nicotinamide Adenine Dinucleotide Phosphate | cytoplasm | - | Cyp2c39 | -
Unspecific Monooxygenase | Arachidonate + Proton + Nicotinamide Adenine Dinucleotide Phosphate - Reduced + Oxygen + 0.134418 prot_Q05A20 -> 5,6-Epoxy-8,11,14-eicosatrienoic Acid + Water + Nicotinamide Adenine Dinucleotide Phosphate | cytoplasm | - | Cyp1a1 | -
Unspecific Monooxygenase | Arachidonate + Proton + Nicotinamide Adenine Dinucleotide Phosphate - Reduced + Oxygen + 0.132044 prot_B6VGH4 -> 5,6-Epoxy-8,11,14-eicosatrienoic Acid + Water + Nicotinamide Adenine Dinucleotide Phosphate | cytoplasm | - | Cyp1a2 | -
Unspecific Monooxygenase | Arachidonate + Proton + Nicotinamide Adenine Dinucleotide Phosphate - Reduced + Oxygen + 1.70283 prot_Q3TNA0 -> 5,6-Epoxy-8,11,14-eicosatrienoic Acid + Water + Nicotinamide Adenine Dinucleotide Phosphate | cytoplasm | - | Cyp4b1 | -
Unspecific Monooxygenase | Arachidonate + Proton + Nicotinamide Adenine Dinucleotide Phosphate - Reduced + Oxygen + 0.119178 prot_Q9JMA7 -> 5,6-Epoxy-8,11,14-eicosatrienoic Acid + Water + Nicotinamide Adenine Dinucleotide Phosphate | cytoplasm | - | Cyp3a41b | -
Unspecific Monooxygenase | Arachidonate + Proton + Nicotinamide Adenine Dinucleotide Phosphate - Reduced + Oxygen + 2.3714 prot_Q9CX98 -> 5,6-Epoxy-8,11,14-eicosatrienoic Acid + Water + Nicotinamide Adenine Dinucleotide Phosphate | cytoplasm | - | Cyp2u1 | -
Unspecific Monooxygenase | Arachidonate + Proton + Nicotinamide Adenine Dinucleotide Phosphate - Reduced + Oxygen + 0.116494 prot_D3Z707 -> 5,6-Epoxy-8,11,14-eicosatrienoic Acid + Water + Nicotinamide Adenine Dinucleotide Phosphate | cytoplasm | - | Cyp3a25 | -
Unspecific Monooxygenase | Arachidonate + Proton + Nicotinamide Adenine Dinucleotide Phosphate - Reduced + Oxygen + 0.405698 prot_Q3UW87 -> 5,6-Epoxy-8,11,14-eicosatrienoic Acid + Water + Nicotinamide Adenine Dinucleotide Phosphate | cytoplasm | - | Cyp3a13 | -
Unspecific Monooxygenase | Arachidonate + Proton + Nicotinamide Adenine Dinucleotide Phosphate - Reduced + Oxygen + 0.189056 prot_A0A0G2JE14 -> 5,6-Epoxy-8,11,14-eicosatrienoic Acid + Water + Nicotinamide Adenine Dinucleotide Phosphate | cytoplasm | - | Cyp3a59 | -
Unspecific Monooxygenase | Arachidonate + Proton + Nicotinamide Adenine Dinucleotide Phosphate - Reduced + Oxygen + 0.701266 prot_D3YYZ0 -> 5,6-Epoxy-8,11,14-eicosatrienoic Acid + Water + Nicotinamide Adenine Dinucleotide Phosphate | cytoplasm | - | Cyp3a57 | -
Unspecific Monooxygenase | Arachidonate + Proton + Nicotinamide Adenine Dinucleotide Phosphate - Reduced + Oxygen + 0.112999 prot_D3Z7F1 -> 5,6-Epoxy-8,11,14-eicosatrienoic Acid + Water + Nicotinamide Adenine Dinucleotide Phosphate | cytoplasm | - | Cyp2s1 | -
Unspecific Monooxygenase | Arachidonate + Proton + Nicotinamide Adenine Dinucleotide Phosphate - Reduced + Oxygen + 4.29393 prot_B2RY43 -> 5,6-Epoxy-8,11,14-eicosatrienoic Acid + Water + Nicotinamide Adenine Dinucleotide Phosphate | cytoplasm | - | Cyp4f40 | -
Unspecific Monooxygenase | Arachidonate + Proton + Nicotinamide Adenine Dinucleotide Phosphate - Reduced + Oxygen + 0.105531 prot_A0A3Q4EC89 -> 5,6-Epoxy-8,11,14-eicosatrienoic Acid + Water + Nicotinamide Adenine Dinucleotide Phosphate | cytoplasm | - | Cyp4f14 | -
Unspecific Monooxygenase | Arachidonate + Proton + Nicotinamide Adenine Dinucleotide Phosphate - Reduced + Oxygen + 3.29141 prot_Q6A152 -> 5,6-Epoxy-8,11,14-eicosatrienoic Acid + Water + Nicotinamide Adenine Dinucleotide Phosphate | cytoplasm | - | Cyp4x1 | -
Unspecific Monooxygenase | Arachidonate + Proton + Nicotinamide Adenine Dinucleotide Phosphate - Reduced + Oxygen + 11.7409 prot_Q8VCA4 -> 5,6-Epoxy-8,11,14-eicosatrienoic Acid + Water + Nicotinamide Adenine Dinucleotide Phosphate | cytoplasm | - | Cyp4f15 | -
Unspecific Monooxygenase | Arachidonate + Proton + Nicotinamide Adenine Dinucleotide Phosphate - Reduced + Oxygen + 0.179346 prot_Q3UEN8 -> 5,6-Epoxy-8,11,14-eicosatrienoic Acid + Water + Nicotinamide Adenine Dinucleotide Phosphate | cytoplasm | - | Cyp3a11 | -
Unspecific Monooxygenase | Arachidonate + Proton + Nicotinamide Adenine Dinucleotide Phosphate - Reduced + Oxygen + 0.129071 prot_G3X8Q9 -> 5,6-Epoxy-8,11,14-eicosatrienoic Acid + Water + Nicotinamide Adenine Dinucleotide Phosphate | cytoplasm | - | Cyp2b10 | -
Unspecific Monooxygenase | Arachidonate + Proton + Nicotinamide Adenine Dinucleotide Phosphate - Reduced + Oxygen + 7.25081 prot_P33267 -> 5,6-Epoxy-8,11,14-eicosatrienoic Acid + Water + Nicotinamide Adenine Dinucleotide Phosphate | cytoplasm | - | Cyp2f2 | -
Unspecific Monooxygenase | Arachidonate + Proton + Nicotinamide Adenine Dinucleotide Phosphate - Reduced + Oxygen + 0.128863 prot_P15392 -> 5,6-Epoxy-8,11,14-eicosatrienoic Acid + Water + Nicotinamide Adenine Dinucleotide Phosphate | cytoplasm | - | Cyp2a4 | -
Unspecific Monooxygenase | Arachidonate + Proton + Nicotinamide Adenine Dinucleotide Phosphate - Reduced + Oxygen + 0.0342229 prot_F7B9W9 -> 5,6-Epoxy-8,11,14-eicosatrienoic Acid + Water + Nicotinamide Adenine Dinucleotide Phosphate | cytoplasm | - | Cyp2a5 | -
Unspecific Monooxygenase | Arachidonate + Proton + Nicotinamide Adenine Dinucleotide Phosphate - Reduced + Oxygen + 0.131597 prot_Q9JMA7 -> 5,6-Epoxy-8,11,14-eicosatrienoic Acid + Water + Nicotinamide Adenine Dinucleotide Phosphate | cytoplasm | - | Cyp3a41a | -
Unspecific Monooxygenase | Arachidonate + Proton + Nicotinamide Adenine Dinucleotide Phosphate - Reduced + Oxygen + 1.11748 prot_Q9EQW4 -> 5,6-Epoxy-8,11,14-eicosatrienoic Acid + Water + Nicotinamide Adenine Dinucleotide Phosphate | cytoplasm | - | Cyp3a44 | -
Unspecific Monooxygenase | Arachidonate + Proton + Nicotinamide Adenine Dinucleotide Phosphate - Reduced + Oxygen + 0.209243 prot_Q2KHL4 -> 5,6-Epoxy-8,11,14-eicosatrienoic Acid + Water + Nicotinamide Adenine Dinucleotide Phosphate | cytoplasm | - | Cyp3a16 | -

Subsystem: Arachidonic acid metabolism